Fructose and mannose metabolism in an organism or community that the file does not name
Subsystem of SRR9205747.asm1 (Gibbons-Lab/2021_microbiome_course_data), a genome-scale metabolic model of an organism or community that the file does not name. It holds 8 reactions and 11 genes.
The model file names no subsystems; reactions are grouped by the subsystem or pathway that their identifiers have in BiGG, VMH, KEGG or MetaCyc, so a group may be only a fragment of its pathway.

- ATP + D-Galactose -> ADP + D-Galactose 6-phosphate + H+ in the cytosol. A6PAG, encoded by k141_53_28.
- ATP + Beta D-Galactose -> ADP + D-Galactose 6-phosphate + H+ in the cytosol. A6PAG2, encoded by k141_53_28.
- CTP + D-Fructose 6-phosphate -> CDP + D-Fructose 1,6-bisphosphate + H+ in the cytosol. CD6P, encoded by k141_25_128.
- D-Fructose 1-phosphate <-> Dihydroxyacetone phosphate + D-Glyceraldehyde in the cytosol. D Fructose 1 phosphate D glyceraldehyde 3 phosphate lyase (EC 4.1.2.13), encoded by k141_93_37.
- D-Fructose 6-phosphate + ITP -> D-Fructose 1,6-bisphosphate + H+ + IDP in the cytosol. ID6P, encoded by k141_25_128.
- GTP + H+ + D-Mannose 1-phosphate -> GDP-D-mannose + Diphosphate in the cytosol. Mannose 1 phosphate guanylyltransferase (EC 2.7.7.13), encoded by k141_5_61 or k141_77_121 or k141_77_154 or k141_93_94.
- NAD+ + D-Sorbitol -> D-Fructose + H+ + NADH in the cytosol. D sorbitol dehydrogenase  D fructose producing (EC 1.1.1.14, 1.1.1.15), encoded by k141_17_377 or k141_30_18 or k141_54_8 or k141_62_105.
- D-Fructose 6-phosphate + UTP -> D-Fructose 1,6-bisphosphate + H+ + UDP in the cytosol. UTP:D-fructose-6-phosphate 1-phosphotransferase EC:2.7.1.11, encoded by k141_25_128.